MetaCyc:heme b biosynthesis I (aerobic) in an organism or community that the file does not name
Subsystem of Model Exported from COBRA Toolbox (emilpaulitz/PCM), a genome-scale metabolic model of an organism or community that the file does not name. It holds 8 reactions and 6 genes.

1. coproporphyrinogen III oxidase d0 (CPPGO_h), EC 1.3.3.3
   O2, oxygen + 2 H+, proton + Coproporphyrinogen_III + 0.639149 prot_G00197 => 2 H2O, water + Protoporphyrinogen_IX + 2 CO2, carbon dioxide  (chloroplast)
   Genes: ATTanz_1_1G12340
   Rhea 18257, 18258; KEGG R03220; MetaNetX MNXR96880

2. protoporphyrinogen-IX:oxygen oxidoreductase (R03222), EC 1.3.3.4
   3 O2, oxygen + Protoporphyrinogen_IX + 2.22153 prot_G01031 => 3 Hydrogen peroxide + Protoporphyrin  (chloroplast)
   Genes: ATTanz_1_4G11850
   Rhea 25576, 25577; KEGG R03222; MetaNetX MNXR195547

3. protoheme ferro-lyase (protoporphyrin-forming) (R00310_EXP_1), EC 4.98.1.1
   Protoporphyrin + Fe2+ + 183.091 prot_O04921 => Heme + 2 H+, proton  (chloroplast)
   Genes: At2g30390
   Rhea 22584, 22585; KEGG R00310; MetaNetX MNXR99471

4. protoheme ferro-lyase (protoporphyrin-forming) (reversible) (R00310_REV_EXP_1), EC 4.98.1.1
   Heme + 2 H+, proton + 0.0271164 prot_O04921 => Protoporphyrin + Fe2+  (chloroplast)
   Genes: At2g30390
   Rhea 22584, 22585; KEGG R00310; MetaNetX MNXR99471

5. protoheme ferro-lyase (protoporphyrin-forming) (R00310_EXP_2), EC 4.98.1.1
   Protoporphyrin + Fe2+ + 40.071 prot_P42043 => Heme + 2 H+, proton  (chloroplast)
   Genes: At5g26030
   Rhea 22584, 22585; KEGG R00310; MetaNetX MNXR99471

6. protoheme ferro-lyase (protoporphyrin-forming) (reversible) (R00310_REV_EXP_2), EC 4.98.1.1
   Heme + 2 H+, proton + 0.02492 prot_P42043 => Protoporphyrin + Fe2+  (chloroplast)
   Genes: At5g26030
   Rhea 22584, 22585; KEGG R00310; MetaNetX MNXR99471

7. uroporphyrinogen III decarboxylase d0 (UPPD_h_EXP_1), EC 4.1.1.37
   4 H+, proton + Uroporphyrinogen_III + 31.955 prot_G00495 => Coproporphyrinogen_III + 4 CO2, carbon dioxide  (chloroplast)
   Genes: ATTanz_1_2G39700
   Rhea 19865, 19866; KEGG R03197; MetaNetX MNXR105140

8. uroporphyrinogen III decarboxylase d0 (UPPD_h_EXP_2), EC 4.1.1.37
   4 H+, proton + Uroporphyrinogen_III + 33.8679 prot_G00809 => Coproporphyrinogen_III + 4 CO2, carbon dioxide  (chloroplast)
   Genes: ATTanz_1_3G23990
   Rhea 19865, 19866; KEGG R03197; MetaNetX MNXR105140

Genes: ATTanz_1_1G12340, At2g30390, At5g26030, ATTanz_1_4G11850, ATTanz_1_2G39700, ATTanz_1_3G23990